One subsystem of AGORA2 Helicobacter pylori 51, a genome-scale metabolic model of Helicobacter pylori 51, version 2.01: 9 reactions and 15 genes.
Reactions are grouped by the subsystem they have in other AGORA2 strains.

- Acetyl-CoA + Carboxybiotin-carboxyl-carrier protein => Holocarboxylase (biotin covalent bound to Lys residue of apoC) + Malonyl-CoA in the cytoplasm. Acetyl-CoA:carbon-dioxide ligase (ADP-forming) (EC 6.4.1.2), encoded by KHP_RS03965 and KHP_RS04660.
- Acetate + ATP <=> Acetyl phosphate + ADP in the cytoplasm. acetate kinase (EC 2.7.2.1), encoded by KHP_RS04415.
- Acyl coenzyme A + H2O <=> R total + CoA + 2 H+ in the cytoplasm. Acyl-CoA hydrolase, encoded by KHP_RS04355.
- (R)-Acetoin <=> (S)-Acetoin in the cytoplasm. (R)-Acetoin racemase, encoded by KHP_RS07455 or WP_000861444.1.
- NAD+ + (S)-2-Hydroxyglutarate <=> 2-Oxoglutarate + H+ + NADH in the cytoplasm. (S)-alpha-hydroxyglutarate dehydrogenase, encoded by WP_000285124.1 or KHP_RS00560.
- D-Glyceraldehyde + H+ + NADH <=> Glycerol + NAD+ in the cytoplasm. alcohol dehydrogenase (glycerol) (EC 1.1.1.1), encoded by KHP_RS05325.
- H2O + (R)-S-lactoylglutathionate(1-) => Reduced glutathione + H+ + D-lactate in the cytoplasm. Hydroxyacylglutathione Hydrolase (EC 3.1.2.6), encoded by KHP_RS02715.
- Acetyl-CoA + CO2 + Reduced ferredoxin <=> CoA + Oxidized ferredoxin + H+ + Pyruvate in the cytoplasm. Pyruvate-flavodoxin oxidoreductase (EC 1.2.7.-) (EC 1.2.7.1), encoded by KHP_RS05350 or KHP_RS05365 or KHP_RS05360 or KHP_RS05355.
- 2-Oxobutanoate + H+ + Pyruvate => (S)-2-Aceto-2-hydroxybutanoate + CO2 in the cytoplasm. 2-aceto-2-hydroxybutanoate synthase (EC 2.2.1.6), encoded by WP_000751329.1.

Subsystem: Pyruvate metabolism